siroheme biosynthesis in an organism or community that the file does not name
Subsystem of Fischerella-sp-NIES-3754 (paromita98/RECONSTRUCTION-OF-GENOME-SCALE-METABOLIC-MODEL), a genome-scale metabolic model of an organism or community that the file does not name. It holds 3 reactions.

reaction | equation | compartment | EC | gene rule | PMID
rxn02287_c0: S-Adenosyl-L-methionine:uroporphyrin-III C-methyltransferase | 2 S-Adenosyl-L-methionine + UroporphyrinogenIII ⇌ H+ + 2 S-Adenosyl-homocysteine + Precorrin 2 | cytosol | 2.1.1.107 | - | -
rxn05005_c0: S-adenosyl-L-methionine:uroporphyrinogen-III C-methyltransferase | S-Adenosyl-L-methionine + UroporphyrinogenIII ⇌ H+ + S-Adenosyl-homocysteine + Precorrin 1 | cytosol | 2.1.1.107 | - | -
rxn05006_c0: S-adenosyl-L-methionine:precorrin-1 C-methyltransferase | S-Adenosyl-L-methionine + Precorrin 1 ⇌ S-Adenosyl-homocysteine + Precorrin 2 | cytosol | 2.1.1.107 | - | -